AGORA2 Staphylococcus aureus subsp aureus 11819 97: Inositol phosphate metabolism
Organism: Staphylococcus aureus subsp aureus 11819 97
3 reactions and 1 gene.

- Water + 1D-myo-inositol 1-phosphate(2-) => myo-inositol + hydrogenphosphate in the cytosol. Myo-Inositol 1-Phosphatase (EC 3.1.3.25), encoded by MS7_RS05675. Rhea 27673; KEGG R01185; MetaNetX MNXR101570.
- Water + 1D-myo-inositol 3-phosphate(2-) => myo-inositol + hydrogenphosphate in the cytosol. Myo-Inositol 3-Phosphatase (EC 3.1.3.25), encoded by MS7_RS05675. Rhea 30742; KEGG R01187; MetaNetX MNXR101574.
- Water + 1D-myo-inositol 4-phosphate(2-) => myo-inositol + hydrogenphosphate in the cytosol. Myo-Inositol 4-Phosphatase (EC 3.1.3.25), encoded by MS7_RS05675. Rhea 30738; KEGG R01186; MetaNetX MNXR101579.